Transport reactions in Homo sapiens (part 3 of 18)
Subsystem of BtaSBML2964 (kaist-sbml/BtaSBML2964), a genome-scale metabolic model of Homo sapiens. It holds 4054 reactions and 568 genes.

341. Transport of Bile Acid, Ursodeoxycholate, Active Transport
   ATP [cytosol] + H2O [cytosol] + ursodeoxycholate [cytosol] → ADP [cytosol] + H+ [cytosol] + Pi [cytosol] + ursodeoxycholate [extracellular]
   Genes: ABCC3 or ABCC2 or ABCB11 or ABCC4
   Evidence: PMID 19498215

342. Ursodeoxycholic acid transport via sodium cotransport
   2 Na+ [extracellular] + ursodeoxycholate [extracellular] → 2 Na+ [cytosol] + ursodeoxycholate [cytosol]
   Genes: SLC10A2 or SLC10A1
   Evidence: PMID 25210150, 26579438

343. Ursodeoxycholic acid 3-sulfate ABC bile acid transporter
   ATP [cytosol] + H2O [cytosol] + Ursodeoxycholic acid 3-sulfate [cytosol] → ADP [cytosol] + H+ [cytosol] + Pi [cytosol] + Ursodeoxycholic acid 3-sulfate [extracellular]
   Genes: ABCG2 or ABCC2 or ABCC3 or ABCC4
   Evidence: PMID 19131563, 25210150

344. Ursocholic acid ABC bile acid transporter
   ATP [cytosol] + H2O [cytosol] + Ursocholic acid; 3alpha,7beta,12alpha-Trihydroxy-5beta-cholan-24-oic acid; 3alpha,7beta,12alpha-Trihydroxy-5beta-cholanic acid; 7beta-Hydroxyisocholic acid; 7-Epicholic acid [cytosol] → ADP [cytosol] + H+ [cytosol] + Pi [cytosol] + Ursocholic acid; 3alpha,7beta,12alpha-Trihydroxy-5beta-cholan-24-oic acid; 3alpha,7beta,12alpha-Trihydroxy-5beta-cholanic acid; 7beta-Hydroxyisocholic acid; 7-Epicholic acid [extracellular]
   Genes: ABCC3 or ABCC2 or ABCB11 or ABCC4
   Evidence: PMID 25210150, 26579438, 23506869

345. Ursocholic acid transport via sodium cotransport
   2 Na+ [extracellular] + Ursocholic acid; 3alpha,7beta,12alpha-Trihydroxy-5beta-cholan-24-oic acid; 3alpha,7beta,12alpha-Trihydroxy-5beta-cholanic acid; 7beta-Hydroxyisocholic acid; 7-Epicholic acid [extracellular] → 2 Na+ [cytosol] + Ursocholic acid; 3alpha,7beta,12alpha-Trihydroxy-5beta-cholan-24-oic acid; 3alpha,7beta,12alpha-Trihydroxy-5beta-cholanic acid; 7beta-Hydroxyisocholic acid; 7-Epicholic acid [cytosol]
   Genes: SLC10A2 or SLC10A1
   Evidence: PMID 25210150, 26579438

346. Tauroursodeoxycholic acid 3-sulfate ABC bile acid transporter
   ATP [cytosol] + H2O [cytosol] + Tauroursodeoxycholic acid 3-sulfate [cytosol] → ADP [cytosol] + H+ [cytosol] + Pi [cytosol] + Tauroursodeoxycholic acid 3-sulfate [extracellular]
   Genes: ABCG2 or ABCC2 or ABCC3 or ABCC4
   Evidence: PMID 19131563, 25210150

347. taurohyocholic acid ABC bile acid transporter
   ATP [cytosol] + H2O [cytosol] + Taurohyocholic acid; N-(3alpha,6alpha,7alpha-Trihydroxy-5beta-cholan-24-oyl)taurine [cytosol] → ADP [cytosol] + H+ [cytosol] + Pi [cytosol] + Taurohyocholic acid; N-(3alpha,6alpha,7alpha-Trihydroxy-5beta-cholan-24-oyl)taurine [extracellular]
   Genes: ABCC3 or ABCC2 or ABCB11
   Evidence: PMID 25210150, 26579438

348. taurohyocholic acid transport via sodium cotransport
   2 Na+ [extracellular] + Taurohyocholic acid; N-(3alpha,6alpha,7alpha-Trihydroxy-5beta-cholan-24-oyl)taurine [extracellular] → 2 Na+ [cytosol] + Taurohyocholic acid; N-(3alpha,6alpha,7alpha-Trihydroxy-5beta-cholan-24-oyl)taurine [cytosol]
   Genes: SLC10A2 or SLC10A1
   Evidence: PMID 25210150, 26579438

349. Taurodeoxycholic acid 3-sulfate ABC bile acid transporter
   ATP [cytosol] + H2O [cytosol] + Taurodeoxycholic acid 3-sulfate [cytosol] → ADP [cytosol] + H+ [cytosol] + Pi [cytosol] + Taurodeoxycholic acid 3-sulfate [extracellular]
   Genes: ABCG2 or ABCC2 or ABCC3 or ABCC4
   Evidence: PMID 19131563, 25210150

350. Taurochenodeoxycholic acid 3-sulfate ABC bile acid transporter
   ATP [cytosol] + H2O [cytosol] + Taurochenodeoxycholic acid 3-sulfate [cytosol] → ADP [cytosol] + H+ [cytosol] + Pi [cytosol] + Taurochenodeoxycholic acid 3-sulfate [extracellular]
   Genes: ABCG2 or ABCC2 or ABCC3 or ABCC4
   Evidence: PMID 19131563, 25210150

351. Taurocholic acid 3-sulfate ABC bile acid transporter
   ATP [cytosol] + H2O [cytosol] + Taurocholic acid 3-sulfate [cytosol] → ADP [cytosol] + H+ [cytosol] + Pi [cytosol] + Taurocholic acid 3-sulfate [extracellular]
   Genes: ABCG2 or ABCC2 or ABCC3 or ABCC4
   Evidence: PMID 19131563, 25210150

352. Lithocholic acid 3-sulfate ABC bile acid transporter
   ATP [cytosol] + H2O [cytosol] + Lithocholic acid 3-sulfate [cytosol] → ADP [cytosol] + H+ [cytosol] + Pi [cytosol] + Lithocholic acid 3-sulfate [extracellular]
   Genes: ABCG2 or ABCC2 or ABCC3 or ABCC4
   Evidence: PMID 19131563, 25210150

353. Isocholic acid ABC bile acid transporter
   ATP [cytosol] + H2O [cytosol] + Isochenodeoxycholic acid; 3beta,7alpha,12alpha-Trihydroxy-5beta-cholanic acid [cytosol] → ADP [cytosol] + H+ [cytosol] + Pi [cytosol] + Isochenodeoxycholic acid; 3beta,7alpha,12alpha-Trihydroxy-5beta-cholanic acid [extracellular]
   Genes: ABCC3 or ABCC2 or ABCB11 or ABCC4
   Evidence: PMID 25210150, 26579438, 23506869

354. Isocholic acid transport via sodium cotransport
   2 Na+ [extracellular] + Isochenodeoxycholic acid; 3beta,7alpha,12alpha-Trihydroxy-5beta-cholanic acid [extracellular] → 2 Na+ [cytosol] + Isochenodeoxycholic acid; 3beta,7alpha,12alpha-Trihydroxy-5beta-cholanic acid [cytosol]
   Genes: SLC10A2 or SLC10A1
   Evidence: PMID 25210150, 26579438

355. Isochenodeoxycholic acid ABC bile acid transporter
   ATP [cytosol] + H2O [cytosol] + Isochenodeoxycholic acid; 3beta,7alpha-Dihydroxy-5beta-cholanic acid [cytosol] → ADP [cytosol] + H+ [cytosol] + Pi [cytosol] + Isochenodeoxycholic acid; 3beta,7alpha-Dihydroxy-5beta-cholanic acid [extracellular]
   Genes: ABCC3 or ABCC2 or ABCB11 or ABCC4
   Evidence: PMID 25210150, 26579438, 23506869

356. Isochenodeoxycholic acid transport via sodium cotransport
   2 Na+ [extracellular] + Isochenodeoxycholic acid; 3beta,7alpha-Dihydroxy-5beta-cholanic acid [extracellular] → 2 Na+ [cytosol] + Isochenodeoxycholic acid; 3beta,7alpha-Dihydroxy-5beta-cholanic acid [cytosol]
   Genes: SLC10A2 or SLC10A1
   Evidence: PMID 25210150, 26579438

357. hyocholic acid ABC bile acid transporter
   ATP [cytosol] + H2O [cytosol] + Hyocholic acid; gamma-Muricholate [cytosol] → ADP [cytosol] + H+ [cytosol] + Pi [cytosol] + Hyocholic acid; gamma-Muricholate [extracellular]
   Genes: ABCC3 or ABCC2 or ABCB11
   Evidence: PMID 25210150, 26579438

358. hyocholic acid transport via sodium cotransport
   2 Na+ [extracellular] + Hyocholic acid; gamma-Muricholate [extracellular] → 2 Na+ [cytosol] + Hyocholic acid; gamma-Muricholate [cytosol]
   Genes: SLC10A2 or SLC10A1
   Evidence: PMID 25210150, 26579438

359. Bile salt transport (hyocholic acid)
   Hyocholic acid; gamma-Muricholate [cytosol] ⇌ Hyocholic acid; gamma-Muricholate [endoplasmic reticulum]
   Evidence: PMID 15975683

360. Glycoursodeoxycholic acid 3-sulfate ABC bile acid transporter
   ATP [cytosol] + H2O [cytosol] + Glycoursodeoxycholic acid 3-sulfate [cytosol] → ADP [cytosol] + H+ [cytosol] + Pi [cytosol] + Glycoursodeoxycholic acid 3-sulfate [extracellular]
   Genes: ABCG2 or ABCC2 or ABCC3 or ABCC4
   Evidence: PMID 19131563, 25210150

361. Glycodeoxycholic acid 3-sulfate ABC bile acid transporter
   ATP [cytosol] + H2O [cytosol] + Glycodeoxycholic acid 3-sulfate [cytosol] → ADP [cytosol] + H+ [cytosol] + Pi [cytosol] + Glycodeoxycholic acid 3-sulfate [extracellular]
   Genes: ABCG2 or ABCC2 or ABCC3 or ABCC4
   Evidence: PMID 19131563, 25210150

362. Glycochenodeoxycholic acid 3-sulfate ABC bile acid transporter
   ATP [cytosol] + H2O [cytosol] + Glycochenodeoxycholic acid 3-sulfate [cytosol] → ADP [cytosol] + H+ [cytosol] + Pi [cytosol] + Glycochenodeoxycholic acid 3-sulfate [extracellular]
   Genes: ABCG2 or ABCC2 or ABCC3 or ABCC4
   Evidence: PMID 19131563, 25210150

363. Glycocholic acid 3-sulfate ABC bile acid transporter
   ATP [cytosol] + H2O [cytosol] + Glycocholic acid 3-sulfate [cytosol] → ADP [cytosol] + H+ [cytosol] + Pi [cytosol] + Glycocholic acid 3-sulfate [extracellular]
   Genes: ABCG2 or ABCC2 or ABCC3 or ABCC4
   Evidence: PMID 19131563, 25210150

364. Deoxycholic acid 3-sulfate ABC bile acid transporter
   ATP [cytosol] + H2O [cytosol] + Deoxycholic acid 3-sulfate [cytosol] → ADP [cytosol] + H+ [cytosol] + Pi [cytosol] + Deoxycholic acid 3-sulfate [extracellular]
   Genes: ABCG2 or ABCC2 or ABCC3 or ABCC4
   Evidence: PMID 19131563, 25210150

365. Coprostanol ABC bile acid transporter
   ATP [cytosol] + H2O [cytosol] + Coprostanol [cytosol] → ADP [cytosol] + H+ [cytosol] + Pi [cytosol] + Coprostanol [extracellular]
   Genes: ABCC3 or ABCC2 or ABCB11 or ABCC4
   Evidence: PMID 25210150, 26579438, 23506869

366. Coprostanol transport via sodium cotransport
   2 Na+ [extracellular] + Coprostanol [extracellular] → 2 Na+ [cytosol] + Coprostanol [cytosol]
   Genes: SLC10A2 or SLC10A1
   Evidence: PMID 25210150, 26579438

367. Transport of Bile Acid, Sulfochenodeoxycholate, Active Transport
   ATP [cytosol] + H2O [cytosol] + sulfochenodeoxycholate [cytosol] → ADP [cytosol] + H+ [cytosol] + Pi [cytosol] + sulfochenodeoxycholate [extracellular]
   Genes: ABCG2 or ABCC2 or ABCC3 or ABCC4
   Evidence: PMID 19498215

368. MAR05439
   2 Na+ [extracellular] + sulfochenodeoxycholate [extracellular] → 2 Na+ [cytosol] + sulfochenodeoxycholate [cytosol]
   Genes: SLC10A2 or SLC10A1
   Evidence: PMID 11076396, 11819755, 17404808, 6384004

369. Cholic acid 3-sulfate ABC bile acid transporter
   ATP [cytosol] + H2O [cytosol] + Cholic acid 3-sulfate [cytosol] → ADP [cytosol] + H+ [cytosol] + Pi [cytosol] + Cholic acid 3-sulfate [extracellular]
   Genes: ABCG2 or ABCC2 or ABCC3 or ABCC4
   Evidence: PMID 19131563, 25210150

370. 7-Dehydrocholic acid ABC bile acid transporter
   ATP [cytosol] + H2O [cytosol] + 7-Dehydrocholic acid; 7-Oxodeoxycholic acid; 7oxo-3alpha,12alpha-Dihydroxy-5beta-cholan-24-oic acid [cytosol] → ADP [cytosol] + H+ [cytosol] + Pi [cytosol] + 7-Dehydrocholic acid; 7-Oxodeoxycholic acid; 7oxo-3alpha,12alpha-Dihydroxy-5beta-cholan-24-oic acid [extracellular]
   Genes: ABCC3 or ABCC2 or ABCB11 or ABCC4
   Evidence: PMID 25210150, 26579438, 23506869

371. 7-Dehydrocholic acid transport via sodium cotransport
   2 Na+ [extracellular] + 7-Dehydrocholic acid; 7-Oxodeoxycholic acid; 7oxo-3alpha,12alpha-Dihydroxy-5beta-cholan-24-oic acid [extracellular] → 2 Na+ [cytosol] + 7-Dehydrocholic acid; 7-Oxodeoxycholic acid; 7oxo-3alpha,12alpha-Dihydroxy-5beta-cholan-24-oic acid [cytosol]
   Genes: SLC10A2 or SLC10A1
   Evidence: PMID 25210150, 26579438

372. 7-Dehydrochenodeoxycholic acid ABC bile acid transporter
   ATP [cytosol] + H2O [cytosol] + 7-Dehydrochenodeoxycholic acid; 7oxo-3alpha-hydroxy-5beta-cholan-24-oic acid [cytosol] → ADP [cytosol] + H+ [cytosol] + Pi [cytosol] + 7-Dehydrochenodeoxycholic acid; 7oxo-3alpha-hydroxy-5beta-cholan-24-oic acid [extracellular]
   Genes: ABCC3 or ABCC2 or ABCB11 or ABCC4
   Evidence: PMID 25210150, 26579438, 23506869

373. 7-Dehydrochenodeoxycholic acid transport via sodium cotransport
   2 Na+ [extracellular] + 7-Dehydrochenodeoxycholic acid; 7oxo-3alpha-hydroxy-5beta-cholan-24-oic acid [extracellular] → 2 Na+ [cytosol] + 7-Dehydrochenodeoxycholic acid; 7oxo-3alpha-hydroxy-5beta-cholan-24-oic acid [cytosol]
   Genes: SLC10A2 or SLC10A1
   Evidence: PMID 25210150, 26579438

374. 3-dehydro-lithocholic acid ABC bile acid transporter
   ATP [cytosol] + H2O [cytosol] + 3-dehydro-Lithocholate [cytosol] → ADP [cytosol] + H+ [cytosol] + Pi [cytosol] + 3-dehydro-Lithocholate [extracellular]
   Genes: ABCC3 or ABCC2 or ABCB11
   Evidence: PMID 25210150, 26579438

375. 3-dehydro-lithocholic acid transport via sodium cotransport
   2 Na+ [extracellular] + 3-dehydro-Lithocholate [extracellular] → 2 Na+ [cytosol] + 3-dehydro-Lithocholate [cytosol]
   Genes: SLC10A2 or SLC10A1
   Evidence: PMID 25210150, 26579438

376. 3-dehydro-deoxycholic acid ABC bile acid transporter
   ATP [cytosol] + H2O [cytosol] + 3-dehydro-Deoxycholate [cytosol] → ADP [cytosol] + H+ [cytosol] + Pi [cytosol] + 3-dehydro-Deoxycholate [extracellular]
   Genes: ABCC3 or ABCC2 or ABCB11
   Evidence: PMID 25210150, 26579438

377. 3-dehydro-deoxycholic acid transport via sodium cotransport
   2 Na+ [extracellular] + 3-dehydro-Deoxycholate [extracellular] → 2 Na+ [cytosol] + 3-dehydro-Deoxycholate [cytosol]
   Genes: SLC10A2 or SLC10A1
   Evidence: PMID 25210150, 26579438

378. 3-Dehydrocholic acid  ABC bile acid transporter
   ATP [cytosol] + H2O [cytosol] + 3-Dehydrocholic acid; 3oxo-7alpha,12alpha-Dihydroxy-5beta-cholan-24-oic acid [cytosol] → ADP [cytosol] + H+ [cytosol] + Pi [cytosol] + 3-Dehydrocholic acid; 3oxo-7alpha,12alpha-Dihydroxy-5beta-cholan-24-oic acid [extracellular]
   Genes: ABCC3 or ABCC2 or ABCB11 or ABCC4
   Evidence: PMID 25210150, 26579438, 23506869

379. 3-Dehydrocholic acid  transport via sodium cotransport
   2 Na+ [extracellular] + 3-Dehydrocholic acid; 3oxo-7alpha,12alpha-Dihydroxy-5beta-cholan-24-oic acid [extracellular] → 2 Na+ [cytosol] + 3-Dehydrocholic acid; 3oxo-7alpha,12alpha-Dihydroxy-5beta-cholan-24-oic acid [cytosol]
   Genes: SLC10A2 or SLC10A1
   Evidence: PMID 25210150, 26579438

380. 3-Dehydrochenodeoxycholic acid ABC bile acid transporter
   ATP [cytosol] + H2O [cytosol] + 3-Dehydrochenodeoxychollyc acid; 7oxo-3alpha-hydroxy-5beta-cholan-24-oic acid [cytosol] → ADP [cytosol] + H+ [cytosol] + Pi [cytosol] + 3-Dehydrochenodeoxychollyc acid; 7oxo-3alpha-hydroxy-5beta-cholan-24-oic acid [extracellular]
   Genes: ABCC3 or ABCC2 or ABCB11 or ABCC4
   Evidence: PMID 25210150, 26579438, 23506869

381. 3-Dehydrochenodeoxycholic acid transport via sodium cotransport
   2 Na+ [extracellular] + 3-Dehydrochenodeoxychollyc acid; 7oxo-3alpha-hydroxy-5beta-cholan-24-oic acid [extracellular] → 2 Na+ [cytosol] + 3-Dehydrochenodeoxychollyc acid; 7oxo-3alpha-hydroxy-5beta-cholan-24-oic acid [cytosol]
   Genes: SLC10A2 or SLC10A1
   Evidence: PMID 25210150, 26579438

382. MAR06056
   triiodothyronine [cytosol] ⇌ triiodothyronine [extracellular]
   Genes: SLC16A2
   Evidence: PMID 12883891, 12856180, 11023036, 1554704, 18021224, 4553030, 793184, 8725559, 8781017, 12739169

383. MAR06797
   triiodothyronine [cytosol] ⇌ triiodothyronine [endoplasmic reticulum]

384. MAR06101
   HCO3- [cytosol] + prostaglandin E2 [extracellular] → HCO3- [extracellular] + prostaglandin E2 [cytosol]
   Genes: SLCO3A1 or SLCO4A1 or SLCO2A1 or SLCO1A2

385. MAR08935
   ATP [cytosol] + H2O [cytosol] + prostaglandin E2 [cytosol] → ADP [cytosol] + H+ [cytosol] + Pi [cytosol] + prostaglandin E2 [extracellular]
   Genes: ABCC4

386. MAR06246
   prostaglandin E2 [extracellular] → prostaglandin E2 [cytosol]
   Genes: SLCO2A1 or SLC22A2 or SLCO3A1 or SLC22A1 or SLC22A3
   Evidence: PMID 12883891, 12856180, 11023036, 1554704, 18021224, 4553030, 793184, 8725559, 8781017, 12739169

387. Transport of Prostaglandin E2, Endoplasmatic Reticulum, EC 6.2.1.2
   prostaglandin E2 [endoplasmic reticulum] ⇌ prostaglandin E2 [cytosol]

388. Transport of Prostaglandin E2, Mitochondrial
   prostaglandin E2 [mitochondria] ⇌ prostaglandin E2 [cytosol]

389. MAR06129
   estrone 3-sulfate [extracellular] + HCO3- [cytosol] → estrone 3-sulfate [cytosol] + HCO3- [extracellular]
   Genes: SLCO1B3 or SLCO1C1 or SLCO3A1 or SLCO1A2 or SLCO2B1 or SLCO4A1

390. MAR07944
   estrone 3-sulfate [cytosol] ⇌ estrone 3-sulfate [endoplasmic reticulum]

391. Estrone-Sulphate Transport by ABCa11
   ATP [cytosol] + estrone 3-sulfate [cytosol] + H2O [cytosol] → ADP [cytosol] + estrone 3-sulfate [extracellular] + H+ [cytosol] + Pi [cytosol]
   Genes: ABCC11

392. MAR06248
   estrone 3-sulfate [extracellular] → estrone 3-sulfate [cytosol]
   Genes: SLCO2B1
   Evidence: PMID 12883891, 12856180, 11023036, 1554704, 18021224, 4553030, 793184, 8725559, 8781017, 12739169

393. MAR07946
   estrone 3-sulfate [extracellular] + 2 Na+ [extracellular] → estrone 3-sulfate [cytosol] + 2 Na+ [cytosol]
   Genes: SLC10A2 or SLC10A1

394. Estrone-Sulphate Transport by ABCa8
   ATP [cytosol] + estrone 3-sulfate [extracellular] + H2O [cytosol] → ADP [cytosol] + estrone 3-sulfate [cytosol] + H+ [cytosol] + Pi [cytosol]
   Genes: ABCA10

395. MAR06525
   chloride [extracellular] + HCO3- [cytosol] → chloride [cytosol] + HCO3- [extracellular]
   Genes: SLC4A9 or CELSR3 or SLC26A4 or SLC4A3 or SLC4A1 or SLC26A3 or SLC4A2

396. MAR06532
   2 chloride [extracellular] + HCO3- [cytosol] → 2 chloride [cytosol] + HCO3- [extracellular]
   Genes: SLC26A6 or SLC4A10

397. MAR06534
   chloride [extracellular] + 2 HCO3- [cytosol] → chloride [cytosol] + 2 HCO3- [extracellular]
   Genes: SLC26A7 or SLC26A2 or SLC26A9 or SLC26A8

398. MAR07651
   estradiol-17beta 3-glucuronide [extracellular] + HCO3- [cytosol] → estradiol-17beta 3-glucuronide [cytosol] + HCO3- [extracellular]
   Genes: SLCO1B3 or SLCO1C1 or SLCO1A2 or SLCO4A1

399. MAR07650
   ATP [cytosol] + estradiol-17beta 3-glucuronide [cytosol] + H2O [cytosol] → ADP [cytosol] + estradiol-17beta 3-glucuronide [extracellular] + H+ [cytosol] + Pi [cytosol]
   Genes: ABCC4

400. 17Beta-Estradiol 3-Glucosiduronic Acid Transport by ABCa8
   ATP [cytosol] + estradiol-17beta 3-glucuronide [extracellular] + H2O [cytosol] → ADP [cytosol] + estradiol-17beta 3-glucuronide [cytosol] + H+ [cytosol] + Pi [cytosol]
   Genes: ABCA10

401. MAR07649
   estradiol-17beta 3-glucuronide [cytosol] ⇌ estradiol-17beta 3-glucuronide [endoplasmic reticulum]
   Genes: SLCO1B3 or SLCO1C1 or SLCO1A2 or SLCO4A1

402. MAR07902
   2 HCO3- [cytosol] + oxalate [extracellular] → 2 HCO3- [extracellular] + oxalate [cytosol]
   Genes: SLC26A2 or SLC26A1 or SLC26A3

403. MAR06531
   2 chloride [extracellular] + oxalate [cytosol] → 2 chloride [cytosol] + oxalate [extracellular]
   Genes: SLC26A6

404. MAR08736
   oxalate [cytosol] + 2 sulfate [extracellular] → oxalate [extracellular] + 2 sulfate [cytosol]
   Genes: SLC26A6

405. MAR06530
   chloride [extracellular] + 2 sulfate [cytosol] → chloride [cytosol] + 2 sulfate [extracellular]
   Genes: SLC26A6

406. MAR07699
   2 Na+ [extracellular] + sulfate [extracellular] → 2 Na+ [cytosol] + sulfate [cytosol]
   Genes: SLC13A1 or SLC13A4

407. MAR04863
   succinate [cytosol] + sulfate [mitochondria] ⇌ succinate [mitochondria] + sulfate [cytosol]
   Genes: SLC25A10
   Evidence: PMID 14598172, 10585886, 4424886, 4441366, 5099217, 8329439

408. MAR04864
   succinate [cytosol] + sulfite [mitochondria] ⇌ succinate [mitochondria] + sulfite [cytosol]
   Genes: SLC25A10
   Evidence: PMID 14598172, 10585886, 4424886, 4441366, 5099217, 8329439

409. MAR03951
   Na+ [cytosol] + sulfite [cytosol] ⇌ Na+ [extracellular] + sulfite [extracellular]

410. Transport of Methylmalonate, Antiport with Sulphite
   methylmalonate [cytosol] + sulfite [extracellular] ⇌ sulfite [cytosol] + methylmalonate [extracellular]
   Evidence: PMID 18213522

411. Transport of Methylmalonate, Antiport with Sulphate
   methylmalonate [cytosol] + sulfate [extracellular] ⇌ sulfate [cytosol] + methylmalonate [extracellular]
   Evidence: PMID 18213522

412. Transport of Methylmalonate, Antiport with Thio-Sulphate
   methylmalonate [cytosol] + thiosulfate [extracellular] ⇌ thiosulfate [cytosol] + methylmalonate [extracellular]
   Evidence: PMID 18213522

413. Transport of Methylmalonate, Antiport with Phsophate
   methylmalonate [cytosol] + Pi [extracellular] ⇌ Pi [cytosol] + methylmalonate [extracellular]
   Evidence: PMID 18213522

414. MAR06522
   malate [cytosol] + thiosulfate [mitochondria] ⇌ malate [mitochondria] + thiosulfate [cytosol]
   Genes: SLC25A10

415. MAR04867
   malate [cytosol] + sulfate [mitochondria] ⇌ malate [mitochondria] + sulfate [cytosol]
   Genes: SLC25A10
   Evidence: PMID 14598172, 10585886, 4424886, 4441366, 5099217, 8329439

416. MAR04868
   malate [cytosol] + sulfite [mitochondria] ⇌ malate [mitochondria] + sulfite [cytosol]
   Genes: SLC25A10
   Evidence: PMID 14598172, 10585886, 4424886, 4441366, 5099217, 8329439

417. sulfite:ferricytochrome-c oxidoreductase, EC 1.8.2.1
   2 ferricytochrome C [mitochondria] + H2O [cytosol] + sulfite [cytosol] → 2 ferrocytochrome C [mitochondria] + 2 H+ [cytosol] + sulfate [cytosol]
   Genes: SUOX
   Evidence: PMID 17459792

418. MAR04871
   malonate [cytosol] + sulfate [mitochondria] ⇌ malonate [mitochondria] + sulfate [cytosol]
   Genes: SLC25A10
   Evidence: PMID 14598172, 10585886, 4424886, 4441366, 5099217, 8329439

419. MAR04872
   malonate [cytosol] + sulfite [mitochondria] ⇌ malonate [mitochondria] + sulfite [cytosol]
   Genes: SLC25A10
   Evidence: PMID 14598172, 10585886, 4424886, 4441366, 5099217, 8329439

420. MAR07770
   sulfate [cytosol] ⇌ sulfate [lysosome]

421. MAR09626
   sulfate [endoplasmic reticulum] ⇌ sulfate [cytosol]

422. Active Transport, EC 4.1.3.6
   ATP [cytosol] + H2O [cytosol] + sulfate [cytosol] → ADP [cytosol] + H+ [cytosol] + Pi [cytosol] + sulfate [extracellular]
   Evidence: PMID 15297262

423. MAR07700
   3 Na+ [extracellular] + sulfate [extracellular] → 3 Na+ [cytosol] + sulfate [cytosol]
   Genes: SLC13A1

424. Transport of 5-Hydroxyindoleacetate
   sulfate [cytosol] + 5-hydroxyindoleacetate [extracellular] ⇌ 5-hydroxyindoleacetate [cytosol] + sulfate [extracellular]
   Genes: SLC4A1

425. MAR09590
   2 H+ [extracellular] + sulfate [extracellular] → 2 H+ [cytosol] + sulfate [cytosol]
   Genes: SLC26A2 or SLC26A1

426. Transport of Quinolinic Acid
   sulfate [cytosol] + quinolinate [extracellular] ⇌ quinolinate [cytosol] + sulfate [extracellular]
   Genes: SLC22A6

427. MAR06331
   oxalate [cytosol] + Pi [mitochondria] → oxalate [mitochondria] + Pi [cytosol]
   Genes: SLC25A10
   Evidence: PMID 14598172, 10585886, 4424886, 4441366, 5099217, 8329439

428. MAR08076
   2 HCO3- [cytosol] + Na+ [cytosol] → 2 HCO3- [extracellular] + Na+ [extracellular]
   Genes: SLC4A7 or SLC4A4 or SLC4A5 or SLC4A9

429. MAR08077
   3 HCO3- [cytosol] + Na+ [cytosol] → 3 HCO3- [extracellular] + Na+ [extracellular]
   Genes: SLC4A7 or SLC4A4 or SLC4A5 or SLC4A9

430. MAR08551
   HCO3- [cytosol] + leukotriene C4 [extracellular] → HCO3- [extracellular] + leukotriene C4 [cytosol]
   Genes: SLCO1B3

431. MAR01082
   leukotriene C4 [cytosol] → leukotriene C4 [extracellular]
   Genes: ABCC1
   Evidence: PMID 2753893, 10064732

432. Leukotriene Transport by ABCa8
   ATP [cytosol] + H2O [cytosol] + leukotriene C4 [extracellular] → ADP [cytosol] + H+ [cytosol] + leukotriene C4 [cytosol] + Pi [cytosol]
   Genes: ABCA10

433. MAR08632
   bilirubin-monoglucuronoside [extracellular] + HCO3- [cytosol] → bilirubin-monoglucuronoside [cytosol] + HCO3- [extracellular]
   Genes: SLCO1B3

434. MAR06258
   bilirubin-monoglucuronoside [cytosol] ⇌ bilirubin-monoglucuronoside [extracellular]
   Genes: SLC22A10
   Evidence: PMID 12883891, 12856180, 11023036, 1554704, 18021224, 4553030, 793184, 8725559, 8781017, 12739169

435. MAR08633
   ATP [cytosol] + bilirubin-monoglucuronoside [cytosol] + H2O [cytosol] → ADP [cytosol] + bilirubin-monoglucuronoside [extracellular] + H+ [cytosol] + Pi [cytosol]
   Genes: ABCC1

436. Glucuronidated Compound Transport
   bilirubin-monoglucuronoside [cytosol] ⇌ bilirubin-monoglucuronoside [endoplasmic reticulum]

437. MAR01897
   ATP [endoplasmic reticulum] + bilirubin-monoglucuronoside [endoplasmic reticulum] + H2O [endoplasmic reticulum] → ADP [endoplasmic reticulum] + bilirubin-monoglucuronoside [extracellular] + H+ [endoplasmic reticulum] + Pi [endoplasmic reticulum]
   Genes: ABCC1 or ABCC2
   Evidence: PMID 16983557, 16847695

438. MAR08847
   dehydroepiandrosterone sulfate [extracellular] + HCO3- [cytosol] → dehydroepiandrosterone sulfate [cytosol] + HCO3- [extracellular]
   Genes: SLCO2B1 or SLCO1B3 or SLCO1A2

439. MAR07951
   dehydroepiandrosterone sulfate [cytosol] ⇌ dehydroepiandrosterone sulfate [endoplasmic reticulum]

440. Dhea Transport by ABCa11
   ATP [cytosol] + dehydroepiandrosterone sulfate [cytosol] + H2O [cytosol] → ADP [cytosol] + dehydroepiandrosterone sulfate [extracellular] + H+ [cytosol] + Pi [cytosol]
   Genes: ABCC11

441. MAR06249
   dehydroepiandrosterone sulfate [extracellular] → dehydroepiandrosterone sulfate [cytosol]
   Genes: SLCO2B1 or ABCC11
   Evidence: PMID 12883891, 12856180, 11023036, 1554704, 18021224, 4553030, 793184, 8725559, 8781017, 12739169

442. MAR08879
   glycocholate [extracellular] + HCO3- [cytosol] → glycocholate [cytosol] + HCO3- [extracellular]
   Genes: SLCO1B3 or SLCO1A2

443. MAR01852
   glycocholate [cytosol] + lepidimoide [cytosol] ⇌ glycocholate [extracellular] + lepidimoide [extracellular]
   Genes: SLC10A1
   Evidence: PMID 15975683

444. Bile Acid Intracellular Transport, EC 2.4.1.88
   glycocholate [extracellular] ⇌ glycocholate [cytosol]

445. Bile Acid Intracellular Transport
   glycocholate [peroxisome] ⇌ glycocholate [cytosol]

446. MAR01859
   glycochenodeoxycholate [cytosol] + lepidimoide [cytosol] ⇌ glycochenodeoxycholate [extracellular] + lepidimoide [extracellular]

447. Bile Acid Intracellular Transport, EC 1.14.19.1
   glycochenodeoxycholate [extracellular] ⇌ glycochenodeoxycholate [cytosol]

448. Bile Acid Intracellular Transport, EC 1.14.19.1
   glycochenodeoxycholate [peroxisome] ⇌ glycochenodeoxycholate [cytosol]

449. MAR08932
   HCO3- [cytosol] + prostaglandin D2 [extracellular] → HCO3- [extracellular] + prostaglandin D2 [cytosol]
   Genes: SLCO2A1

450. MAR01331
   prostaglandin D2 [cytosol] ⇌ prostaglandin D2 [endoplasmic reticulum]

451. MAR08933
   HCO3- [cytosol] + prostaglandin E1 [extracellular] → HCO3- [extracellular] + prostaglandin E1 [cytosol]
   Genes: SLCO2A1

452. MAR08934
   ATP [cytosol] + H2O [cytosol] + prostaglandin E1 [cytosol] → ADP [cytosol] + H+ [cytosol] + Pi [cytosol] + prostaglandin E1 [extracellular]
   Genes: ABCC4

453. MAR06268
   prostaglandin E1 [extracellular] → prostaglandin E1 [cytosol]
   Genes: SLCO3A1 or SLCO2A1
   Evidence: PMID 12883891, 12856180, 11023036, 1554704, 18021224, 4553030, 793184, 8725559, 8781017, 12739169

454. MAR08936
   HCO3- [cytosol] + prostaglandin H2 [extracellular] → HCO3- [extracellular] + prostaglandin H2 [cytosol]
   Genes: SLCO2A1

455. MAR06273
   prostaglandin H2 [cytosol] ⇌ prostaglandin H2 [extracellular]
   Genes: SLC22A10
   Evidence: PMID 12883891, 12856180, 11023036, 1554704, 18021224, 4553030, 793184, 8725559, 8781017, 12739169

456. MAR01311
   prostaglandin H2 [cytosol] ⇌ prostaglandin H2 [endoplasmic reticulum]

457. MAR08937
   HCO3- [cytosol] + prostaglandin I2 [extracellular] → HCO3- [extracellular] + prostaglandin I2 [cytosol]

458. MAR06274
   prostaglandin I2 [cytosol] ⇌ prostaglandin I2 [extracellular]
   Genes: SLC22A10
   Evidence: PMID 12883891, 12856180, 11023036, 1554704, 18021224, 4553030, 793184, 8725559, 8781017, 12739169

459. MAR01309
   prostaglandin I2 [cytosol] ⇌ prostaglandin I2 [endoplasmic reticulum]

460. Formation of Prostaglandin I2
   prostaglandin I2 ⇌ 15-Keto-Prostaglandin F2A  (cytosol)
   Evidence: PMID 21962087

461. Transport of 15-Keto-Prostaglandin F2A, Lactate Antiport, EC 3.1.1.4
   L-lactate [extracellular] + 15-Keto-Prostaglandin F2A [cytosol] ⇌ L-lactate [cytosol] + 15-Keto-Prostaglandin F2A [extracellular]
   Evidence: PMID 11997326

462. MAR06018
   L-lactate [cytosol] + pyruvate [extracellular] ⇌ L-lactate [extracellular] + pyruvate [cytosol]
   Genes: SLC16A7 or SLC16A8 or SLC16A4 or SLC16A3 or SLC16A5 or SLC16A1 or SLC16A6
   Evidence: PMID 12739169

463. MAR05998
   H+ [extracellular] + L-lactate [extracellular] → H+ [cytosol] + L-lactate [cytosol]
   Genes: SLC16A7 or SLC16A8 or SLC16A4 or SLC16A3 or SLC16A5 or SLC16A1 or SLC16A6
   Evidence: PMID 12739169, 18305372

464. MAR06033
   acetate [extracellular] + L-lactate [cytosol] ⇌ acetate [cytosol] + L-lactate [extracellular]
   Genes: SLC16A7 or SLC16A8 or SLC16A4 or SLC16A3 or SLC16A5 or SLC16A1 or SLC16A6
   Evidence: PMID 12739169

465. MAR06015
   acetate [cytosol] + pyruvate [extracellular] ⇌ acetate [extracellular] + pyruvate [cytosol]
   Genes: SLC16A7 or SLC16A8 or SLC16A4 or SLC16A3 or SLC16A5 or SLC16A1 or SLC16A6
   Evidence: PMID 12739169

466. MAR04935
   acetate [extracellular] + H+ [extracellular] → acetate [cytosol] + H+ [cytosol]
   Genes: SLC16A7 or SLC16A8 or SLC16A4 or SLC16A3 or SLC16A5 or SLC16A1 or SLC16A6
   Evidence: PMID 12107270, 12739169, 12829793, 17173541, 17245649, 18305372, 18375207, 8476015, 8557697, 9651205, 9786900

467. MAR06031
   acetate [cytosol] + formate [extracellular] ⇌ acetate [extracellular] + formate [cytosol]
   Genes: SLC16A7 or SLC16A8 or SLC16A4 or SLC16A3 or SLC16A5 or SLC16A1 or SLC16A6
   Evidence: PMID 12739169

468. MAR06032
   acetate [cytosol] + propanoate [extracellular] ⇌ acetate [extracellular] + propanoate [cytosol]
   Genes: SLC16A7 or SLC16A8 or SLC16A4 or SLC16A3 or SLC16A5 or SLC16A1 or SLC16A6
   Evidence: PMID 12739169

469. MAR06034
   acetate [cytosol] + butyrate [extracellular] ⇌ acetate [extracellular] + butyrate [cytosol]
   Genes: SLC16A7 or SLC16A8 or SLC16A4 or SLC16A3 or SLC16A5 or SLC16A1 or SLC16A6
   Evidence: PMID 12739169

470. MAR06035
   acetate [cytosol] + retinoate [extracellular] ⇌ acetate [extracellular] + retinoate [cytosol]
   Genes: SLC16A7 or SLC16A8 or SLC16A4 or SLC16A3 or SLC16A5 or SLC16A1 or SLC16A6
   Evidence: PMID 12739169

471. MAR06020
   pyruvate [cytosol] + retinoate [extracellular] ⇌ pyruvate [extracellular] + retinoate [cytosol]
   Genes: SLC16A7 or SLC16A8 or SLC16A4 or SLC16A3 or SLC16A5 or SLC16A1 or SLC16A6
   Evidence: PMID 12739169

472. MAR04928
   H+ [extracellular] + pyruvate [extracellular] → H+ [cytosol] + pyruvate [cytosol]
   Genes: SLC16A7 or SLC16A8 or SLC16A4 or SLC16A3 or SLC16A5 or SLC16A1 or SLC16A6
   Evidence: PMID 12739169, 18305372

473. MAR06016
   formate [cytosol] + pyruvate [extracellular] ⇌ formate [extracellular] + pyruvate [cytosol]
   Genes: SLC16A7 or SLC16A8 or SLC16A4 or SLC16A3 or SLC16A5 or SLC16A1 or SLC16A6
   Evidence: PMID 12739169

474. MAR06037
   formate [cytosol] + propanoate [extracellular] ⇌ formate [extracellular] + propanoate [cytosol]
   Genes: SLC16A7 or SLC16A8 or SLC16A4 or SLC16A3 or SLC16A5 or SLC16A1 or SLC16A6
   Evidence: PMID 12739169

475. MAR06038
   formate [extracellular] + L-lactate [cytosol] ⇌ formate [cytosol] + L-lactate [extracellular]
   Genes: SLC16A7 or SLC16A8 or SLC16A4 or SLC16A3 or SLC16A5 or SLC16A1 or SLC16A6
   Evidence: PMID 12739169

476. MAR06039
   butyrate [cytosol] + formate [extracellular] ⇌ butyrate [extracellular] + formate [cytosol]
   Genes: SLC16A7 or SLC16A8 or SLC16A4 or SLC16A3 or SLC16A5 or SLC16A1 or SLC16A6
   Evidence: PMID 12739169

477. MAR06043
   butyrate [cytosol] + propanoate [extracellular] ⇌ butyrate [extracellular] + propanoate [cytosol]
   Genes: SLC16A7 or SLC16A8 or SLC16A4 or SLC16A3 or SLC16A5 or SLC16A1 or SLC16A6
   Evidence: PMID 12739169

478. MAR06048
   butyrate [extracellular] + L-lactate [cytosol] ⇌ butyrate [cytosol] + L-lactate [extracellular]
   Genes: SLC16A7 or SLC16A8 or SLC16A4 or SLC16A3 or SLC16A5 or SLC16A1 or SLC16A6
   Evidence: PMID 12739169

479. MAR06051
   butyrate [cytosol] + retinoate [extracellular] ⇌ butyrate [extracellular] + retinoate [cytosol]
   Genes: SLC16A7 or SLC16A8 or SLC16A4 or SLC16A3 or SLC16A5 or SLC16A1 or SLC16A6
   Evidence: PMID 12739169

480. Butyrate Transport by Smct1
   butyrate [extracellular] + Na+ [extracellular] ⇌ butyrate [cytosol] + Na+ [cytosol]
   Genes: SLC5A8

481. Butyrate Mitochondrial Transport via Proton Symport, Reversible
   butyrate [cytosol] + H+ [cytosol] ⇌ H+ [mitochondria] + butyrate [mitochondria]
   Genes: SLC16A1

482. Butyrate Transport via Proton Symport, Reversible
   butyrate [extracellular] + H+ [extracellular] ⇌ butyrate [cytosol] + H+ [cytosol]
   Genes: SLC16A1
   Evidence: PMID 10510291, 11827462, 12739169, 7835905, 8476015, 9508842, 9649795, 9824713

483. MAR06040
   formate [cytosol] + retinoate [extracellular] ⇌ formate [extracellular] + retinoate [cytosol]
   Genes: SLC16A7 or SLC16A8 or SLC16A4 or SLC16A3 or SLC16A5 or SLC16A1 or SLC16A6
   Evidence: PMID 12739169

484. MAR06044
   propanoate [cytosol] + retinoate [extracellular] ⇌ propanoate [extracellular] + retinoate [cytosol]
   Genes: SLC16A7 or SLC16A8 or SLC16A4 or SLC16A3 or SLC16A5 or SLC16A1 or SLC16A6
   Evidence: PMID 12739169

485. MAR06017
   propanoate [cytosol] + pyruvate [extracellular] ⇌ propanoate [extracellular] + pyruvate [cytosol]
   Genes: SLC16A7 or SLC16A8 or SLC16A4 or SLC16A3 or SLC16A5 or SLC16A1 or SLC16A6
   Evidence: PMID 12739169

486. MAR06042
   L-lactate [cytosol] + propanoate [extracellular] ⇌ L-lactate [extracellular] + propanoate [cytosol]
   Genes: SLC16A7 or SLC16A8 or SLC16A4 or SLC16A3 or SLC16A5 or SLC16A1 or SLC16A6
   Evidence: PMID 12739169

487. MAR06049
   L-lactate [cytosol] + retinoate [extracellular] ⇌ L-lactate [extracellular] + retinoate [cytosol]
   Genes: SLC16A7 or SLC16A8 or SLC16A4 or SLC16A3 or SLC16A5 or SLC16A1 or SLC16A6
   Evidence: PMID 12739169

488. MAR08515
   L-lactate [extracellular] + Na+ [extracellular] → L-lactate [cytosol] + Na+ [cytosol]
   Genes: SLC5A8

489. MAR09622
   L-lactate [cytosol] + urate [extracellular] → L-lactate [extracellular] + urate [cytosol]
   Genes: SLC22A12

490. Transport of Prostaglandin A2, Lactate Antiport
   L-lactate [extracellular] + prostaglandin A2 [cytosol] ⇌ L-lactate [cytosol] + prostaglandin A2 [extracellular]
   Evidence: PMID 11997326

491. MAR05411
   H+ [cytosol] + L-lactate [cytosol] ⇌ H+ [mitochondria] + L-lactate [mitochondria]
   Genes: SLC16A1
   Evidence: PMID 12811560, 18305372

492. MAR03007
   H+ [cytosol] + L-lactate [cytosol] ⇌ H+ [peroxisome] + L-lactate [peroxisome]
   Genes: SLC16A1
   Evidence: PMID 12739169, 18305372

493. Lactate Transport
   L-lactate [peroxisome] → L-lactate [cytosol]
   Evidence: PMID 17173541

494. Transport of L-Lactate via Diffusion, Mitochondrial, EC 2.3.1.21
   L-lactate [cytosol] → L-lactate [mitochondria]
   Genes: AQP9
   Evidence: PMID 12096044, 16126913, 9733774

495. Transport of Prostaglandin J2, Lactate Antiport
   L-lactate [extracellular] + prostaglandin J2 [cytosol] ⇌ L-lactate [cytosol] + prostaglandin J2 [extracellular]
   Evidence: PMID 11997326

496. Transport of Prostaglandin E3, Lactate Antiport
   L-lactate [extracellular] + prostaglandin E3 [cytosol] ⇌ L-lactate [cytosol] + prostaglandin E3 [extracellular]
   Evidence: PMID 11997326

497. Transport of 6-Oxo-Prostaglandin F1Alpha, Lactate Antiport
   6-oxo-prostaglandin F1alpha [cytosol] + L-lactate [extracellular] ⇌ L-lactate [cytosol] + 6-oxo-prostaglandin F1alpha [extracellular]
   Evidence: PMID 11997326

498. Transport of 15-Deoxy-Pgd2, Antiport with Lactate
   15-deoxy-PGD2 [cytosol] + L-lactate [extracellular] ⇌ L-lactate [cytosol] + 15-deoxy-PGD2 [extracellular]
   Evidence: PMID 11997326

499. MAR06269
   prostaglandin E3 [cytosol] ⇌ prostaglandin E3 [extracellular]
   Evidence: PMID 12883891, 12856180, 11023036, 1554704, 18021224, 4553030, 793184, 8725559, 8781017, 12739169

500. Transport of Prostaglandin J2, Diffusion
   prostaglandin J2 [cytosol] ⇌ prostaglandin J2 [extracellular]

501. MAR06260
   prostaglandin A2 [cytosol] ⇌ prostaglandin A2 [extracellular]
   Evidence: PMID 12883891, 12856180, 11023036, 1554704, 18021224, 4553030, 793184, 8725559, 8781017, 12739169

502. MAR05446
   ATP [cytosol] + H2O [cytosol] + urate [cytosol] → ADP [cytosol] + H+ [cytosol] + Pi [cytosol] + urate [extracellular]
   Genes: ABCC4
   Evidence: PMID 16586096

503. MAR09198
   urate [extracellular] → urate [cytosol]
   Genes: SLC2A9

504. MAR08721
   retinoate [cytosol] ⇌ retinoate [extracellular]

505. MAR08722
   retinoate [cytosol] → retinoate [endoplasmic reticulum]

506. Retinoate Transport, Nuclear, EC 1.5.1.12
   retinoate [cytosol] ⇌ retinoate [nucleus]
   Evidence: PMID 1503811

507. Propionate Transport, Diffusion
   propanoate [cytosol] → propanoate [mitochondria]
   Evidence: PMID 8135845

508. Propionate Transport by Smct1
   Na+ [extracellular] + propanoate [extracellular] ⇌ Na+ [cytosol] + propanoate [cytosol]
   Genes: SLC5A8

509. Propionate Transport, Diffusion
   propanoate [extracellular] → propanoate [cytosol]
   Evidence: PMID 8135845

510. MAR04926
   H+ [cytosol] + pyruvate [cytosol] → H+ [mitochondria] + pyruvate [mitochondria]
   Genes: MPC2 and MPC1L
   Evidence: PMID 12739169, 18305372

511. MAR05426
   acetoacetate [cytosol] + pyruvate [mitochondria] ⇌ acetoacetate [mitochondria] + pyruvate [cytosol]

512. MAR04930
   H+ [cytosol] + pyruvate [cytosol] ⇌ H+ [peroxisome] + pyruvate [peroxisome]
   Genes: SLC16A7 or SLC16A8 or SLC16A4 or SLC16A3 or SLC16A5 or SLC16A1 or SLC16A6
   Evidence: PMID 12739169, 18305372

513. Pyruvate Transport by Smct1
   Na+ [extracellular] + pyruvate [extracellular] ⇌ Na+ [cytosol] + pyruvate [cytosol]
   Genes: SLC5A8

514. MAR06529
   chloride [extracellular] + 2 formate [cytosol] → chloride [cytosol] + 2 formate [extracellular]
   Genes: SLC26A4

515. MAR08670
   2 chloride [extracellular] + formate [cytosol] → 2 chloride [cytosol] + formate [extracellular]
   Genes: SLC26A6

516. MAR04944
   formate [cytosol] ⇌ formate [mitochondria]
   Genes: SLC19A1
   Evidence: PMID 11300510, 16171773, 18288723, 3768436, 911815

517. MAR08871
   formate [cytosol] ⇌ formate [nucleus]

518. MAR04942
   formate [cytosol] ⇌ formate [endoplasmic reticulum]
   Genes: SLC19A1
   Evidence: PMID 11300510, 16171773, 18288723, 3768436, 911815

519. MAR05292
   acetate [cytosol] ⇌ acetate [mitochondria]
   Genes: SLC16A12 or SLC16A9 or SLC16A13
   Evidence: PMID 11004451, 911815

520. Acetate Mitochondrial Transport via Proton Symport, EC 2.1.1.4
   acetate [cytosol] + H+ [cytosol] ⇌ acetate [mitochondria] + H+ [mitochondria]
   Evidence: PMID 10198029, 15755952

521. MAR09679
   acetate [peroxisome] ⇌ acetate [cytosol]

522. MAR08496
   acetate [cytosol] ⇌ acetate [Golgi apparatus]
   Genes: SLC16A12 or SLC16A9 or SLC16A13

523. Free Diffusion
   HCO3- [cytosol] ⇌ HCO3- [mitochondria]
   Evidence: PMID 911815

524. Resistance-Nodulation-Cell Division (Rnd) Tcdb:2.A.60.1.14
   glutathionyl-leukotriene C4 [cytosol] + HCO3- [cytosol] + Chenodeoxycholate [extracellular] → glutathionyl-leukotriene C4 [extracellular] + HCO3- [extracellular] + Chenodeoxycholate [cytosol]
   Genes: SLCO1A2
   Evidence: PMID 11076394, 11076396, 14579113